Reference model reut: D-alanine metabolism
Organism: Cupriavidus necator H16
2 reactions and 2 genes.

1. D-alanine transaminase (DATA4), EC 2.6.1.21
   D-Alanine + 2-Oxoglutarate <-> Pyruvate + D-Glutamate  (cytosol)
   Genes: H16_A2521

2. D-alanine-D-alanine ligase (ALAALAL), EC 6.3.2.4
   ATP + 2 D-Alanine <-> D-Alanyl-D-alanine + H+ + Phosphate + ADP  (cytosol)
   Genes: H16_A3271

Genes: H16_A2521, H16_A3271